Coxiella burnetii RSA 493 SEED model (ModelSEED/ProjectNotebooks): De Novo Purine Biosynthesis
Organism: Coxiella burnetii RSA 493
11 reactions and 10 genes.

1. IMP 1,2-hydrolase (decyclizing) (rxn00832), EC 3.5.4.10
   H2O + IMP <=> FAICAR  (cytosol)
   Genes: peg.322

2. 10-Formyltetrahydrofolate:5'-phosphoribosyl-5-amino-4- (rxn03137), EC 2.1.2.3
   10-Formyltetrahydrofolate + AICAR <=> Tetrahydrofolate + FAICAR  (cytosol)
   Genes: peg.322

3. 10-Formyltetrahydrofolate:5'-phosphoribosylglycinamide (rxn03004), EC 2.1.2.2
   10-Formyltetrahydrofolate + GAR <=> H+ + Tetrahydrofolate + N-Formyl-GAR  (cytosol)
   Genes: peg.1661

4. 5'-Phosphoribosylformylglycinamide:L-glutamine amido-ligase (rxn03084), EC 6.3.5.3
   H2O + ATP + L-Glutamine + N-Formyl-GAR => ADP + Phosphate + L-Glutamate + H+ + 5'-Phosphoribosylformylglycinamidine  (cytosol)
   Genes: peg.605

5. 2-(Formamido)-N1-(5-phosphoribosyl)acetamidine cyclo-ligase (rxn02937), EC 6.3.3.1
   ATP + 5'-Phosphoribosylformylglycinamidine <=> ADP + Phosphate + H+ + AIR  (cytosol)
   Genes: peg.1660

6. 1-(5-Phosphoribosyl)-5-amino-4-carboxyimidazole:L-aspartate ligase (rxn03147), EC 6.3.2.6
   ATP + L-Aspartate + 5'-Phosphoribosyl-4-carboxy-5-aminoimidazole => ADP + Phosphate + 2 H+ + SAICAR  (cytosol)
   Genes: peg.1159

7. 1-(5'-Phosphoribosyl)-5-amino-4-(N-succinocarboxamide)-imidazole (rxn03136), EC 4.3.2.2
   SAICAR <=> Fumarate + AICAR  (cytosol)
   Genes: peg.788

8. ATP:D-ribose-5-phosphate pyrophosphotransferase (rxn00770), EC 2.7.6.1
   ATP + ribose-5-phosphate <=> AMP + PRPP  (cytosol)
   Genes: peg.1753

9. 5-Phosphoribosylamine:pyrophosphate phosphoribosyltransferase (rxn00790), EC 2.4.2.14
   H2O + L-Glutamine + PRPP => PPi + L-Glutamate + 5-Phosphoribosylamine  (cytosol)
   Genes: peg.856

10. 5-Phospho-D-ribosylamine:glycine ligase (ADP-forming) (rxn02895), EC 6.3.4.13
   ATP + Glycine + 5-Phosphoribosylamine => ADP + Phosphate + H+ + GAR  (cytosol)
   Genes: peg.312

11. 1-(5-Phospho-D-ribosyl)-5-amino-4-imidazolecarboxylate carboxy-lyase (rxn02938), EC 4.1.1.21
   H+ + 5'-Phosphoribosyl-4-carboxy-5-aminoimidazole => CO2 + AIR  (cytosol)
   Genes: peg.1921